Tyrosine metabolism - Escherichia coli ATCC 8739
KEGG pathway ecl00350
Organism: Escherichia coli ATCC 8739 (Prokaryotes > Bacteria > Enterobacteria > Escherichia)
Projected from a reference pathway through KEGG orthologs, so not all of it need apply to this organism.
Class: Metabolism > Amino acid metabolism

Homoprotocatechuate degradation, homoprotocatechuate => 2-oxohept-3-enedioate (module M00533, complete in this genome):
(1) 3,4-Dihydroxyphenylacetate <=> 2-Hydroxy-5-carboxymethylmuconate semialdehyde. 3,4-Dihydroxyphenylacetate + Oxygen <=> 2-Hydroxy-5-carboxymethylmuconate semialdehyde (R03303, EC 1.13.11.15). Catalysed by 3,4-dihydroxyphenylacetate 2,3-dioxygenase: EcolC_3704.
(2) 2-Hydroxy-5-carboxymethylmuconate semialdehyde <=> 5-Carboxymethyl-2-hydroxymuconate. 2-Hydroxy-5-carboxymethylmuconate semialdehyde + NAD+ + H2O <=> 5-Carboxymethyl-2-hydroxymuconate + NADH + H+ (R04418, EC 1.2.1.60). Catalysed by 5-carboxymethyl-2-hydroxymuconic-semialdehyde dehydrogenase: EcolC_3703.
(3) 5-Carboxymethyl-2-hydroxymuconate <=> 5-Carboxy-2-oxohept-3-enedioate (R04379, EC 5.3.3.10). Catalysed by 5-carboxymethyl-2-hydroxymuconate isomerase: EcolC_3705.
(4) 5-Carboxy-2-oxohept-3-enedioate => 2-Hydroxyhepta-2,4-dienedioate. 5-Carboxy-2-oxohept-3-enedioate <=> 2-Hydroxyhepta-2,4-dienedioate + CO2 (R04380, EC 4.1.1.68). Catalysed by 5-oxopent-3-ene-1,2,5-tricarboxylate decarboxylase / 2-hydroxyhepta-2,4-diene-1,7-dioate isomerase: EcolC_3702.
(5) 2-Hydroxyhepta-2,4-dienedioate <=> 2-Oxohept-3-enedioate. 2-Oxohept-3-enedioate <=> 2-Hydroxyhepta-2,4-dienedioate (R04134, EC 5.3.3.-). Catalysed by 5-oxopent-3-ene-1,2,5-tricarboxylate decarboxylase / 2-hydroxyhepta-2,4-diene-1,7-dioate isomerase: EcolC_3702.

Further reactions:
L-Tyrosine <=> 3-(4-Hydroxyphenyl)pyruvate. L-Tyrosine + 2-Oxoglutarate <=> 3-(4-Hydroxyphenyl)pyruvate + L-Glutamate (R00734, EC 2.6.1.1, 2.6.1.57, 2.6.1.9). Catalysed by aspartate aminotransferase: EcolC_2668; histidinol-phosphate aminotransferase: EcolC_1621; aromatic-amino-acid transaminase: EcolC_3974.
3,4-Dihydroxyphenylacetaldehyde => 3,4-Dihydroxyphenylacetate. 3,4-Dihydroxyphenylacetaldehyde + NAD+ + H2O <=> 3,4-Dihydroxyphenylacetate + NADH + H+ (R03300, EC 1.2.1.39). Catalysed by phenylacetaldehyde dehydrogenase: EcolC_2270.
Tyramine => 4-Hydroxyphenylacetaldehyde. Tyramine + H2O + Oxygen <=> 4-Hydroxyphenylacetaldehyde + Ammonia + Hydrogen peroxide (R02382, EC 1.4.3.21). Catalysed by primary-amine oxidase: EcolC_2269.
4-Hydroxyphenylacetaldehyde <=> 4-Hydroxyphenylacetate. 4-Hydroxyphenylacetaldehyde + NAD+ + H2O <=> 4-Hydroxyphenylacetate + NADH + H+ (R02695, EC 1.2.1.39). Catalysed by phenylacetaldehyde dehydrogenase: EcolC_2270.
4-Hydroxyphenylacetate => 3,4-Dihydroxyphenylacetate. 4-Hydroxyphenylacetate + Oxygen + NADH + H+ <=> 3,4-Dihydroxyphenylacetate + NAD+ + H2O (R02698, EC 1.14.14.9). Catalysed by 4-hydroxyphenylacetate 3-monooxygenase: EcolC_3710; flavin reductase (NADH): EcolC_3711.
2-Hydroxyhepta-2,4-dienedioate => 2,4-Dihydroxyhept-2-enedioate. 2-Hydroxyhepta-2,4-dienedioate + H2O <=> 2,4-Dihydroxyhept-2-enedioate (R06897, EC 4.2.1.-). Catalysed by 2-oxo-hept-3-ene-1,7-dioate hydratase: EcolC_3706.
2,4-Dihydroxyhept-2-enedioate => Succinate semialdehyde. Succinate semialdehyde + Pyruvate <=> 2,4-Dihydroxyhept-2-enedioate (R01647, EC 4.1.2.52). Catalysed by 4-hydroxy-2-oxoheptanedioate aldolase: EcolC_3707.
Succinate semialdehyde => Succinate. Succinate semialdehyde + NAD+ + H2O <=> Succinate + NADH + H+ (R00713, EC 1.2.1.16). Catalysed by succinate-semialdehyde dehydrogenase / glutarate-semialdehyde dehydrogenase: EcolC_1045.
Succinate semialdehyde => Succinate. Succinate semialdehyde + NADP+ + H2O <=> Succinate + NADPH + H+ (R00714, EC 1.2.1.16, 1.2.1.79). Catalysed by succinate-semialdehyde dehydrogenase / glutarate-semialdehyde dehydrogenase: EcolC_1045.
2-Oxohept-3-enedioate => 2,4-Dihydroxyhept-2-enedioate. 2-Oxohept-3-enedioate + H2O <=> 2,4-Dihydroxyhept-2-enedioate (R04132, EC 4.2.1.-). Catalysed by 2-oxo-hept-3-ene-1,7-dioate hydratase: EcolC_3706.
Dopamine => 3,4-Dihydroxyphenylacetaldehyde. Dopamine + H2O + Oxygen <=> 3,4-Dihydroxyphenylacetaldehyde + Ammonia + Hydrogen peroxide (R04300, EC 1.4.3.21). Catalysed by primary-amine oxidase: EcolC_2269.
3-Hydroxyphenylacetate => 3,4-Dihydroxyphenylacetate. 3-Hydroxyphenylacetate + Oxygen + NADH + H+ <=> 3,4-Dihydroxyphenylacetate + NAD+ + H2O (R03299, EC 1.14.14.9). Catalysed by 4-hydroxyphenylacetate 3-monooxygenase: EcolC_3710; flavin reductase (NADH): EcolC_3711.
(R)-3-(4-Hydroxyphenyl)lactate <=> 3-(4-Hydroxyphenyl)pyruvate. (R)-3-(4-Hydroxyphenyl)lactate + NAD+ <=> 3-(4-Hydroxyphenyl)pyruvate + NADH + H+ (R03337, EC 1.1.1.237). Catalysed by hydroxycarboxylate dehydrogenase B: EcolC_2842.
(R)-3-(4-Hydroxyphenyl)lactate <=> 3-(4-Hydroxyphenyl)pyruvate. (R)-3-(4-Hydroxyphenyl)lactate + NADP+ <=> 3-(4-Hydroxyphenyl)pyruvate + NADPH + H+ (R03339, EC 1.1.1.237). Catalysed by hydroxycarboxylate dehydrogenase B: EcolC_2842.
3,4-Dihydroxyphenylethyleneglycol <=> 3,4-Dihydroxymandelaldehyde. 3,4-Dihydroxyphenylethyleneglycol + NAD+ <=> 3,4-Dihydroxymandelaldehyde + NADH + H+ (R04880, EC 1.1.1.1). Catalysed by S-(hydroxymethyl)glutathione dehydrogenase / alcohol dehydrogenase: EcolC_3269; acetaldehyde dehydrogenase / alcohol dehydrogenase: EcolC_2387; alcohol dehydrogenase, propanol-preferring: EcolC_2179; alcohol dehydrogenase: EcolC_0124.

Compounds on the reference map, across all species:
Pyruvate; Succinate; L-Tyrosine; Fumarate; Phenol; Acetoacetate; Succinate semialdehyde; 3,4-Dihydroxy-L-phenylalanine; Tyramine; Hydroquinone; Homogentisate; L-Noradrenaline; 2,5-Dihydroxybenzoate; 4-Hydroxyphenylacetate; L-Adrenaline; 4-Coumarate; Dopaquinone; 4-Maleylacetoacetate; 3,5-Diiodo-L-tyrosine; 4-Fumarylacetoacetate; 3,4-Dihydroxyphenylacetate; 3-(4-Hydroxyphenyl)pyruvate; Maleic acid; L-Dopachrome; Thyroxine; Rosmarinate; Maleylpyruvate; N-Methyltyramine; Triiodothyronine; 3-Fumarylpyruvate; 3-Iodo-L-tyrosine; 2-Oxohept-3-enedioate; 4-Chlorophenylacetate; Dopamine; 4-Hydroxyphenylacetaldehyde; (R)-3-(4-Hydroxyphenyl)lactate; 3,4-Dihydroxyphenylacetaldehyde; 3-(3,4-Dihydroxyphenyl)pyruvate; 5-Carboxy-2-oxohept-3-enedioate; 5,6-Dihydroxyindole-2-carboxylate; 5-Carboxymethyl-2-hydroxymuconate; 3-Amino-3-(4-hydroxyphenyl)propanoate; 2-Hydroxy-5-carboxymethylmuconate semialdehyde; 4-(L-Alanin-3-yl)-2-hydroxy-cis,cis-muconate 6-semialdehyde; 5-(L-Alanin-3-yl)-2-hydroxy-cis,cis-muconate 6-semialdehyde; 4-Hydroxyphenylacetyl-CoA; 2-Hydroxy-3-(4-hydroxyphenyl)propenoate; 3,4-Dihydroxyphenylethyleneglycol; 3,4-Dihydroxymandelaldehyde; 5,6-Dihydroxyindole; Indole-5,6-quinone; 3,4-Dihydroxymandelate; 3-Methoxy-4-hydroxyphenylacetaldehyde; Homovanillate; 3-Methoxy-4-hydroxyphenylglycolaldehyde; 3-Methoxy-4-hydroxymandelate; Gentisate aldehyde; 3-Methoxytyramine; L-Metanephrine; L-Normetanephrine; 3-Hydroxyphenylacetate; 3-Methoxy-4-hydroxyphenylethyleneglycol; 4-Hydroxyphenylacetylglutamic acid; p-Hydroxyphenylacetylglycine; 2-Hydroxyhepta-2,4-dienedioate; 2-Carboxy-2,3-dihydro-5,6-dihydroxyindole; 4-Hydroxyphenylethanol; Salidroside; Stizolobate; Stizolobinate; Hordenine; 2,4-Dihydroxyhept-2-enedioate; 3,4-Dihydroxyphenylpropanoate; Cysteinyldopa; Phaeomelanin; Eumelanin; 5,6-Indolequinone-2-carboxylic acid; (R)-3-(3,4-Dihydroxyphenyl)lactate

Modules complete in this genome:
Homoprotocatechuate degradation, homoprotocatechuate => 2-oxohept-3-enedioate (M00533)

Related pathways:
Citrate cycle (TCA cycle); Phenylalanine metabolism; Phenylalanine, tyrosine and tryptophan biosynthesis; Pyruvate metabolism; Dioxin degradation; Butanoate metabolism
